Nucleotides and nucleic acids in an organism or community that the file does not name
Subsystem of SRR9205807.asm1 (Gibbons-Lab/2021_microbiome_course_data), a genome-scale metabolic model of an organism or community that the file does not name. It holds 10 reactions and 6 genes.
The model file names no subsystems; reactions are grouped by the subsystem or pathway that their identifiers have in BiGG, VMH, KEGG or MetaCyc, so a group may be only a fragment of its pathway.

reaction | equation | compartment | EC | gene rule | PMID
3  nucleotidase  guanosine 3  phosphate | Guanosine 3 phosphate + H2O ⇌ Guanosine + Phosphate | cytosol | 3.1.3.6 | k141_62_326 | -
Deoxycytidine kinase | ATP + Deoxycytidine → ADP + DCMP + H+ | cytosol | 2.7.1.145, 2.7.1.213, 2.7.1.74 | k141_27_32 | -
Deoxyinosine kinase | ATP + Deoxyinosine → ADP + DIMP C10H12N4O7P + H+ | cytosol | - | k141_9_38 | -
NAD kinase  GTP | GTP + NAD+ → GDP + H+ + NADP+ | cytosol | 2.7.1.23 | k141_52_15 | -
NAD kinase  dATP | DATP + NAD+ → DADP + H+ + NADP+ | cytosol | 2.7.1.23 | k141_52_15 | -
NAD kinase  dGTP | DGTP + NAD+ → DGDP + H+ + NADP+ | cytosol | 2.7.1.23 | k141_52_15 | -
NAD kinase  dCTP | DCTP + NAD+ → DCDP + H+ + NADP+ | cytosol | 2.7.1.23 | k141_52_15 | -
NAD kinase  dTTP | DTTP + NAD+ → DTDP + H+ + NADP+ | cytosol | 2.7.1.23 | k141_52_15 | -
Phosphoribosylformylglycinamidine synthase | ATP + N2-Formyl-N1-(5-phospho-D-ribosyl)glycinamide + L-Glutamine + H2O → ADP + 2-(Formamido)-N1-(5-phospho-D-ribosyl)acetamidine + L-Glutamate + 2 H+ + Phosphate | cytosol | 6.3.5.3 | k141_12_20 | -
Phosphoribosylaminoimidazole synthetase | ATP + 2-(Formamido)-N1-(5-phospho-D-ribosyl)acetamidine → ADP + 5-amino-1-(5-phospho-D-ribosyl)imidazole + H+ + Phosphate | cytosol | 6.3.3.1 | k141_12_17 | -

Genes: k141_62_326, k141_27_32, k141_9_38, k141_52_15, k141_12_17, k141_12_20